Ascorbate and aldarate metabolism in Rickettsia bellii RML369-C
Subsystem of KBase model GCF_000012385.1, a genome-scale metabolic model of Rickettsia bellii RML369-C. It holds 5 reactions.
The model file names no subsystems; reactions are grouped by the subsystem or pathway that their identifiers have in BiGG, VMH, KEGG or MetaCyc, so a group may be only a fragment of its pathway.

1. myo-Inositol:oxygen oxidoreductase (rxn00880_c0), EC 1.13.99.1
   O2 + L-Inositol -> H2O + H+ + Glucuronate  (cytosol)
   KEGG R01184

2. D-Glucuronolactone lactonohydrolase (rxn01081_c0), EC 3.1.1.19
   H+ + Glucuronate -> H2O + Glucurone  (cytosol)
   KEGG R01483

3. D-Glucuronolactone:NAD+ oxidoreductase (rxn02122_c0), EC 1.2.1.3
   2 H2O + NAD + Glucurone -> NADH + 3 H+ + D-Glucarate  (cytosol)
   KEGG R02957

4. D-Glucarate hydro-lyase (rxn01989_c0), EC 4.2.1.40
   D-Glucarate -> H2O + 5-Dehydro-4-deoxy-D-glucarate  (cytosol)
   KEGG R02752

5. 5-Dehydro-4-deoxy-D-glucarate tartronate-semialdehyde-lyase (rxn01990_c0), EC 4.1.2.20
   5-Dehydro-4-deoxy-D-glucarate -> Pyruvate + Tartronate semialdehyde  (cytosol)
   KEGG R02754